Pyrimidine catabolism in Phascolarctobacterium succinatutens YIT 12067
Subsystem of EMBL GEMs Phascolarctobacterium succinatutens YIT 12067, a genome-scale metabolic model of Phascolarctobacterium succinatutens YIT 12067. It holds 3 reactions and 2 genes.
The model file names no subsystems; reactions are grouped by the subsystem or pathway that their identifiers have in BiGG, VMH, KEGG or MetaCyc, so a group may be only a fragment of its pathway.

1. Dihydropyrimidinase (5,6-dihydrouracil) (DHPM1), EC 3.5.2.2
   5,6-dihydrouracil + H2O => H+ + N-Carbamoyl-beta-alanine  (cytosol)
   Genes: WP_009145049.1

2. B-ureidopropionase (UPPN), EC 3.5.1.6
   2 H+ + H2O + N-Carbamoyl-beta-alanine => Beta-Alanine + CO2 + Ammonium  (cytosol)
   Genes: M5E81_RS03135 [WP_009144884_1]

3. Dihydrouracil dehydrogenase (NADP) (DURAD), EC 1.3.1.2
   5,6-dihydrouracil + NADP+ <=> H+ + NADPH + Uracil  (cytosol)

Genes: WP_009145049.1, M5E81_RS03135